Lactobacillus reuteri strain 114q (Tjmoutinho/Lactobacillus): Pyrimidine metabolism
Organism: Limosilactobacillus reuteri
43 reactions and 37 genes.
The model file names no subsystems; reactions are grouped by the subsystem or pathway that their identifiers have in BiGG, VMH, KEGG or MetaCyc, so a group may be only a fragment of its pathway.

- ATP + CMP + H+ <=> ADP + CDP in the cytosol. ATP:CMP phosphotransferase (EC 2.7.4.14, 2.7.4.25), encoded by 1598_._327_._peg_._1535.
- CDP + trdrd => H2O + dCDP + trdox in the cytosol. 2'-Deoxycytidine diphosphate:oxidized-thioredoxin 2'-oxidoreductase (EC 1.17.4.1), encoded by 1598_._327_._peg_._2208 and 1598_._327_._peg_._2209 and 1598_._327_._peg_._375.
- ATP + dCDP <=> ADP + dCTP in the cytosol. ATP:dCDP phosphotransferase (EC 2.7.4.6), encoded by 1598_._327_._peg_._1216.
- ATP + H+ + dCMP <=> ADP + dCDP in the cytosol. ATP:dCMP phosphotransferase (EC 2.7.4.14, 2.7.4.25), encoded by 1598_._327_._peg_._1535.
- NADPH + H+ + trdox <=> NADP + trdrd in the cytosol. NADPH:oxidized-thioredoxin oxidoreductase (EC 1.6.4.5, 1.8.1.9), encoded by 1598_._327_._peg_._2079 or 1598_._327_._peg_._421 or 1598_._327_._peg_._717.
- CTP + trdrd => H2O + dCTP + trdox in the cytosol. 2'-Deoxyuridine 5'-triphosphate:oxydized-thioredoxin 2'-oxidoreductase (EC 1.17.4.2), encoded by 1598_._327_._peg_._5.
- UTP + trdrd => H2O + dUTP + trdox in the cytosol. 2'-Deoxyuridine 5'-triphosphate:oxydized-thioredoxin 2'-oxidoreductase (EC 1.17.4.2), encoded by 1598_._327_._peg_._5.
- ATP + dUDP <=> ADP + dUTP in the cytosol. ATP:dUDP phosphotransferase (EC 2.7.4.6), encoded by 1598_._327_._peg_._1216.
- H2O + dUTP => PPi + 2 H+ + dUMP in the cytosol. dUTP nucleotidohydrolase (EC 3.6.1.19, 3.6.1.23), encoded by 1598_._327_._peg_._2183.
- ATP + Deoxyuridine <=> ADP + H+ + dUMP in the cytosol. ATP:deoxyuridine 5'-phosphotransferase (EC 2.7.1.21), encoded by 1598_._327_._peg_._2271.
- ATP + H+ + dUMP <=> ADP + dUDP in the cytosol. ATP:dUMP phosphotransferase (EC 2.7.4.4, 2.7.4.9), encoded by 1598_._327_._peg_._1736 or 1598_._327_._peg_._436.
- 5-10-Methylenetetrahydrofolate + dUMP => dTMP + Dihydrofolate in the cytosol. 5,10-Methylenetetrahydrofolate:dUMP C-methyltransferase (EC 2.1.1.45), encoded by 1598_._327_._peg_._1528.
- ATP + Thymidine <=> ADP + H+ + dTMP in the cytosol. ATP:thymidine 5'-phosphotransferase (EC 2.7.1.21), encoded by 1598_._327_._peg_._2271.
- ATP + H+ + dTMP <=> ADP + dTDP in the cytosol. ATP:dTMP phosphotransferase (EC 2.7.4.12, 2.7.4.13, 2.7.4.9), encoded by 1598_._327_._peg_._2216.
- ATP + dTDP <=> ADP + TTP in the cytosol. ATP:dTDP phosphotransferase (EC 2.7.4.6), encoded by 1598_._327_._peg_._1216.
- UDP + trdrd => H2O + dUDP + trdox in the cytosol. 2'-Deoxyuridine 5'-diphosphate:oxidized-thioredoxin 2'-oxidoreductase (EC 1.17.4.1), encoded by 1598_._327_._peg_._2208 and 1598_._327_._peg_._2209 and 1598_._327_._peg_._375.
- ATP + CDP <=> ADP + CTP in the cytosol. ATP:CDP phosphotransferase (EC 2.7.4.6), encoded by 1598_._327_._peg_._1216.
- ATP + NH3 + UTP <=> ADP + Phosphate + CTP + 2 H+ in the cytosol. UTP:ammonia ligase(ADP-forming) (EC 6.3.4.2), encoded by 1598_._327_._peg_._1244 or 1598_._327_._peg_._234.
- H2O + H+ + dCMP => NH3 + dUMP in the cytosol. dCMP aminohydrolase (EC 3.5.4.12), encoded by 1598_._327_._peg_._958.
- PRPP + Orotate => PPi + H+ + Orotidylic acid in the cytosol. Orotidine-5'-phosphate:diphosphate phospho-alpha-D-ribosyl-transferase (EC 2.4.2.10), encoded by 1598_._327_._peg_._2040 or 1598_._327_._peg_._2020.
- H+ + Orotidylic acid => CO2 + UMP in the cytosol. orotidine-5'-phosphate carboxy-lyase (UMP-forming) (EC 4.1.1.23), encoded by 1598_._327_._peg_._2041.
- GTP + Uridine <=> GDP + H+ + UMP in the cytosol. GTP:uridine 5'-phosphotransferase (EC 2.7.1.48), encoded by 1598_._327_._peg_._1377.
- ATP + H+ + UMP <=> ADP + UDP in the cytosol. ATP:UMP phosphotransferase (EC 2.7.4.14, 2.7.4.22, 2.7.4.4), encoded by 1598_._327_._peg_._545 or (1598_._327_._peg_._1736 or 1598_._327_._peg_._436).
- ATP + Uridine <=> ADP + H+ + UMP in the cytosol. ATP:uridine 5'-phosphotransferase (EC 2.7.1.48), encoded by 1598_._327_._peg_._1377.
- ITP + Uridine <=> H+ + IDP + UMP in the cytosol. ITP:uridine 5'-phosphotransferase (EC 2.7.1.48), encoded by 1598_._327_._peg_._1377.
- ITP + Cytidine <=> CMP + H+ + IDP in the cytosol. ITP:cytidine 5'-phosphotransferase (EC 2.7.1.48), encoded by 1598_._327_._peg_._1535.
- H2O + S-Dihydroorotate <=> H+ + N-Carbamoyl-L-aspartate in the cytosol. (S)-Dihydroorotate amidohydrolase (EC 3.5.2.3), encoded by 1598_._327_._peg_._2043.
- GTP + Cytidine <=> GDP + CMP + H+ in the cytosol. GTP:cytidine 5'-phosphotransferase (EC 2.7.1.-, 2.7.1.48), encoded by 1598_._327_._peg_._1377.
- H2O + H+ + 5-Methylcytosine => NH3 + Thymine in the cytosol. 5-Methylcytosine aminohydrolase (EC 3.5.4.1), encoded by 1598_._327_._peg_._1270.
- H2O + 2 ATP + L-Glutamine + H2CO3 => 2 ADP + Phosphate + L-Glutamate + 2 H+ + Carbamoylphosphate in the cytosol. hydrogen-carbonate:L-glutamine amido-ligase (ADP-forming, carbamate-phosphorylating) (EC 6.3.5.5), encoded by 1598_._327_._peg_._2146 and 1598_._327_._peg_._2147.
- L-Aspartate + Carbamoylphosphate => Phosphate + H+ + N-Carbamoyl-L-aspartate in the cytosol. Carbamoyl-phosphate:L-aspartate carbamoyltransferase (EC 2.1.3.2), encoded by 1598_._327_._peg_._2044.
- ATP + Cytidine <=> ADP + CMP + H+ in the cytosol. ATP:cytidine 5'-phosphotransferase (EC 2.7.1.-, 2.7.1.213, 2.7.1.48), encoded by 1598_._327_._peg_._1377.
- H2O + H+ + Deoxycytidine => NH3 + Deoxyuridine in the cytosol. Deoxycytidine aminohydrolase (EC 3.5.4.14, 3.5.4.5), encoded by 1598_._327_._peg_._1744 or 1598_._327_._peg_._465 or 1598_._327_._peg_._466.
- Phosphate + Deoxyuridine <=> Uracil + deoxyribose-1-phosphate in the cytosol. deoxyuridine:orthophosphate 2-deoxy-D-ribosyltransferase (EC 2.4.2.1, 2.4.2.23, 2.4.2.3), encoded by 1598_._327_._peg_._2053 or 1598_._327_._peg_._2054.
- Uracil + ribose-5-phosphate => H2O + Pseudouridine 5'-phosphate in the cytosol. uracil hydro-lyase (adding D-ribose 5-phosphate;pseudouridine-5'-phosphate-forming) (EC 3.2.-.-, 4.2.1.70), encoded by 1598_._327_._peg_._1540 and 1598_._327_._peg_._2145.
- Uracil + PRPP => PPi + H+ + UMP in the cytosol. UMP:diphosphate phospho-alpha-D-ribosyltransferase (EC 2.4.2.9), encoded by 1598_._327_._peg_._1887 and 1598_._327_._peg_._2276.
- Phosphate + Uridine <=> Uracil + Ribose 1-phosphate in the cytosol. Uridine:phosphate alpha-D-ribosyltransferase (EC 2.4.2.2, 2.4.2.3), encoded by 1598_._327_._peg_._2054.
- Phosphate + Cytidine <=> Cytosine + Ribose 1-phosphate in the cytosol. Cytidine:orthophosphate alpha-D-ribosyltransferase (EC 2.4.2.2), encoded by 1598_._327_._peg_._2054.
- H2O + H+ + Cytosine => NH3 + Uracil in the cytosol. Cytosine aminohydrolase (EC 3.5.4.1), encoded by 1598_._327_._peg_._1270.
- H2O + H+ + Cytidine => NH3 + Uridine in the cytosol. Cytidine aminohydrolase (EC 3.5.4.5), encoded by 1598_._327_._peg_._1744 or 1598_._327_._peg_._465 or 1598_._327_._peg_._466.
- ATP + UDP <=> ADP + UTP in the cytosol. ATP:UDP phosphotransferase (EC 2.7.4.6), encoded by 1598_._327_._peg_._1216.
- H2O + ATP + L-Glutamine + UTP => ADP + Phosphate + L-Glutamate + CTP + 2 H+ in the cytosol. UTP:L-glutamine amido-ligase (ADP-forming) (EC 6.3.4.2), encoded by 1598_._327_._peg_._1244 or 1598_._327_._peg_._234.
- UTP + Cytidine <=> UDP + CMP + H+ in the cytosol. UTP:cytidine 5'-phosphotransferase (EC 2.7.1.48), encoded by 1598_._327_._peg_._1377.